One subsystem of Lactobacillus reuteri strain KLR1001 (Tjmoutinho/Lactobacillus), a genome-scale metabolic model of Limosilactobacillus reuteri: 15 reactions and 18 genes.
The model file names no subsystems; reactions are grouped by the subsystem or pathway that their identifiers have in BiGG, VMH, KEGG or MetaCyc, so a group may be only a fragment of its pathway.

- ATP + D-Ribose ⇌ ADP + H+ + ribose-5-phosphate in the cytosol. ATP:D-ribose 5-phosphotransferase (EC 2.7.1.15), encoded by 1598_._292_._peg_._1090 or 1598_._292_._peg_._635.
- ATP + ribose-5-phosphate ⇌ AMP + H+ + PRPP in the cytosol. ATP:D-ribose-5-phosphate diphosphotransferase (EC 2.7.6.1), encoded by 1598_._292_._peg_._15 or 1598_._292_._peg_._1834.
- Ribose 1-phosphate ⇌ ribose-5-phosphate in the cytosol. D-Ribose 1,5-phosphomutase (EC 5.4.2.2, 5.4.2.7), encoded by (1598_._292_._peg_._1203 or 1598_._292_._peg_._1853) or 1598_._292_._peg_._726.
- ATP + 2-keto-3-deoxygluconate ⇌ ADP + H+ + 2-Keto-3-deoxy-6-phosphogluconate in the cytosol. ATP:2-dehydro-3-deoxy-D-gluconate 6-phosphotransferase (EC 2.7.1.178, 2.7.1.45), encoded by 1598_._292_._peg_._1104 or 1598_._292_._peg_._1633.
- deoxyribose-1-phosphate ⇌ deoxyribose-5-phosphate in the cytosol. 2-Deoxy-D-ribose 1-phosphate 1,5-phosphomutase (EC 5.4.2.7), encoded by 1598_._292_._peg_._1203 or 1598_._292_._peg_._1853.
- deoxyribose-5-phosphate ⇌ Acetaldehyde + Glyceraldehyde3-phosphate in the cytosol. 2-deoxy-D-ribose-5-phosphate acetaldehyde-lyase (D-glyceraldehyde-3-phosphate-forming) (EC 4.1.2.4), encoded by 1598_._292_._peg_._1852.
- Glyceraldehyde3-phosphate + Sedoheptulose7-phosphate → ribose-5-phosphate + D-Xylulose5-phosphate in the cytosol. Sedoheptulose-7-phosphate:D-glyceraldehyde-3-phosphate glycolaldehyde transferase (EC 2.2.1.1), no gene assigned.
- D-Ribulose5-phosphate ⇌ D-Xylulose5-phosphate in the cytosol. D-Ribulose-5-phosphate 3-epimerase (EC 5.1.3.1), encoded by 1598_._292_._peg_._1336 or 1598_._292_._peg_._1012.
- Phosphate + D-Xylulose5-phosphate → H2O + Glyceraldehyde3-phosphate + Acetylphosphate in the cytosol. D-Xylulose 5-phosphate D-glyceraldehyde-3-phosphate-lyase (adding phosphate; acetyl-phosphate-forming) (EC 4.1.2.22, 4.1.2.9), encoded by 1598_._292_._peg_._1472.
- ADP + H+ + deoxyribose-5-phosphate ⇌ ATP + Thyminose in the cytosol. Deoxyribokinase (EC 2.7.1.15), encoded by 1598_._292_._peg_._1090 or 1598_._292_._peg_._635.
- ATP + GLCN ⇌ ADP + H+ + 6-Phospho-D-gluconate in the cytosol. ATP:D-Gluconate 6-phosphotransferase (EC 2.7.1.12), encoded by (1598_._292_._peg_._1212 or 1598_._292_._peg_._1215) or (1598_._292_._peg_._1212 or 1598_._292_._peg_._1215).
- NADP + 6-Phospho-D-gluconate → NADPH + CO2 + D-Ribulose5-phosphate in the cytosol. 6-Phospho-D-gluconate:NADP+ 2-oxidoreductase (decarboxylating) (EC 1.1.1.351, 1.1.1.44), encoded by 1598_._292_._peg_._1400.
- D-Ribulose5-phosphate → ribose-5-phosphate in the cytosol. D-ribose-5-phosphate aldose-ketose-isomerase (EC 5.3.1.6), no gene assigned.
- NADP + beta-D-Glucose 6-phosphate ⇌ NADPH + H+ + 6-phospho-D-glucono-1-5-lactone in the cytosol. beta-D-Glucose-6-phosphate:NADP+ 1-oxoreductase (EC 1.1.1.49), encoded by 1598_._292_._peg_._1399.
- H2O + 6-phospho-D-glucono-1-5-lactone → H+ + 6-Phospho-D-gluconate in the cytosol. 6-Phospho-D-glucono-1,5-lactone lactonohydrolase (EC 3.1.1.31), encoded by 1598_._292_._peg_._1898.

Subsystem: Pentose phosphate pathway